SRR9220106.asm1 (Gibbons-Lab/2021_microbiome_course_data): Glutathione metabolism
Organism: an organism or community that the file does not name
3 reactions and 4 genes.
The model file names no subsystems; reactions are grouped by the subsystem or pathway that their identifiers have in BiGG, VMH, KEGG or MetaCyc, so a group may be only a fragment of its pathway.

- 2 Reduced glutathione + Hydrogen peroxide => Oxidized glutathione + 2 H2O in the extracellular space. Glutathione peroxidase (EC 1.11.1.9), encoded by k141_590_6.
- 2 Reduced glutathione + Hydrogen peroxide => Oxidized glutathione + 2 H2O in the cytosol. Glutathione peridoxase (EC 1.11.1.9), encoded by k141_395_53 or k141_497_73 or k141_590_6.
- Reduced glutathione + H2O => Cys Gly + L-Glutamate in the cytosol. Glutathione hydralase (periplasmic) (EC 3.4.19.13), encoded by k141_247_74.